Protein assembly in Homo sapiens
Subsystem of blankName (QuantitativeBiology/ai-hackathon-humangem), a genome-scale metabolic model of Homo sapiens. It holds 24 reactions and 13 genes.

- 1827 ATP + 13 glycyl-tRNA(gly) + 1828 H2O + 63 L-alanyl-tRNA(ala) + 27 L-arginyl-tRNA(arg) + 17 L-asparaginyl-tRNA(asn) + 36 L-aspartyl-tRNA(asp) + 35 L-cysteinyl-tRNA(cys) + 20 L-glutaminyl-tRNA(gln) + 62 L-glutamyl-tRNA(glu) + 16 L-histidyl-tRNA(his) + 9 L-isoleucyl-tRNA(ile) + 64 L-leucyl-tRNA(leu) + 60 L-lysyl-tRNA(lys) + 7 L-methionyl-tRNA(met) + 35 L-phenylalanyl-tRNA(phe) + 24 L-prolyl-tRNA(pro) + 28 L-seryl-tRNA(ser) + 29 L-threonyl-tRNA(thr) + 2 L-tryptophanyl-tRNA(trp) + 19 L-tyrosyl-tRNA(tyr) + 43 L-valyl-tRNA(val) => 1827 ADP + albumin + 2425 H+ + 1827 Pi + 63 tRNA(ala) + 27 tRNA(arg) + 17 tRNA(asn) + 36 tRNA(asp) + 35 tRNA(cys) + 20 tRNA(gln) + 62 tRNA(glu) + 13 tRNA(gly) + 16 tRNA(his) + 9 tRNA(ile) + 64 tRNA(leu) + 60 tRNA(lys) + 7 tRNA(met) + 35 tRNA(phe) + 24 tRNA(pro) + 28 tRNA(ser) + 29 tRNA(thr) + 2 tRNA(trp) + 19 tRNA(tyr) + 43 tRNA(val) in the cytosol. MAR05151, encoded by ALB.
- 1269 ATP + 16 glycyl-tRNA(gly) + 1270 H2O + 34 L-alanyl-tRNA(ala) + 16 L-arginyl-tRNA(arg) + 19 L-asparaginyl-tRNA(asn) + 25 L-aspartyl-tRNA(asp) + 3 L-cysteinyl-tRNA(cys) + 17 L-glutaminyl-tRNA(gln) + 29 L-glutamyl-tRNA(glu) + 9 L-histidyl-tRNA(his) + 20 L-isoleucyl-tRNA(ile) + 59 L-leucyl-tRNA(leu) + 26 L-lysyl-tRNA(lys) + 14 L-methionyl-tRNA(met) + 25 L-phenylalanyl-tRNA(phe) + 16 L-prolyl-tRNA(pro) + 30 L-seryl-tRNA(ser) + 29 L-threonyl-tRNA(thr) + 3 L-tryptophanyl-tRNA(trp) + 9 L-tyrosyl-tRNA(tyr) + 24 L-valyl-tRNA(val) => 1269 ADP + antichymotrypsin + 1680 H+ + 1269 Pi + 34 tRNA(ala) + 16 tRNA(arg) + 19 tRNA(asn) + 25 tRNA(asp) + 3 tRNA(cys) + 17 tRNA(gln) + 29 tRNA(glu) + 16 tRNA(gly) + 9 tRNA(his) + 20 tRNA(ile) + 59 tRNA(leu) + 26 tRNA(lys) + 14 tRNA(met) + 25 tRNA(phe) + 16 tRNA(pro) + 30 tRNA(ser) + 29 tRNA(thr) + 3 tRNA(trp) + 9 tRNA(tyr) + 24 tRNA(val) in the cytosol. MAR05152, encoded by SERPINA3.
- 1254 ATP + 24 glycyl-tRNA(gly) + 1255 H2O + 26 L-alanyl-tRNA(ala) + 7 L-arginyl-tRNA(arg) + 19 L-asparaginyl-tRNA(asn) + 24 L-aspartyl-tRNA(asp) + 3 L-cysteinyl-tRNA(cys) + 18 L-glutaminyl-tRNA(gln) + 32 L-glutamyl-tRNA(glu) + 13 L-histidyl-tRNA(his) + 20 L-isoleucyl-tRNA(ile) + 51 L-leucyl-tRNA(leu) + 34 L-lysyl-tRNA(lys) + 10 L-methionyl-tRNA(met) + 27 L-phenylalanyl-tRNA(phe) + 19 L-prolyl-tRNA(pro) + 25 L-seryl-tRNA(ser) + 30 L-threonyl-tRNA(thr) + 3 L-tryptophanyl-tRNA(trp) + 6 L-tyrosyl-tRNA(tyr) + 27 L-valyl-tRNA(val) => 1254 ADP + antitrypsin + 1657 H+ + 1254 Pi + 26 tRNA(ala) + 7 tRNA(arg) + 19 tRNA(asn) + 24 tRNA(asp) + 3 tRNA(cys) + 18 tRNA(gln) + 32 tRNA(glu) + 24 tRNA(gly) + 13 tRNA(his) + 20 tRNA(ile) + 51 tRNA(leu) + 34 tRNA(lys) + 10 tRNA(met) + 27 tRNA(phe) + 19 tRNA(pro) + 25 tRNA(ser) + 30 tRNA(thr) + 3 tRNA(trp) + 6 tRNA(tyr) + 27 tRNA(val) in the cytosol. MAR05153, encoded by SERPINA1.
- 13683 ATP + 207 glycyl-tRNA(gly) + 13684 H2O + 275 L-alanyl-tRNA(ala) + 150 L-arginyl-tRNA(arg) + 247 L-asparaginyl-tRNA(asn) + 233 L-aspartyl-tRNA(asp) + 25 L-cysteinyl-tRNA(cys) + 230 L-glutaminyl-tRNA(gln) + 298 L-glutamyl-tRNA(glu) + 115 L-histidyl-tRNA(his) + 285 L-isoleucyl-tRNA(ile) + 533 L-leucyl-tRNA(leu) + 357 L-lysyl-tRNA(lys) + 79 L-methionyl-tRNA(met) + 224 L-phenylalanyl-tRNA(phe) + 171 L-prolyl-tRNA(pro) + 392 L-seryl-tRNA(ser) + 300 L-threonyl-tRNA(thr) + 37 L-tryptophanyl-tRNA(trp) + 151 L-tyrosyl-tRNA(tyr) + 252 L-valyl-tRNA(val) => 13683 ADP + apoB100 + 18220 H+ + 13683 Pi + 275 tRNA(ala) + 150 tRNA(arg) + 247 tRNA(asn) + 233 tRNA(asp) + 25 tRNA(cys) + 230 tRNA(gln) + 298 tRNA(glu) + 207 tRNA(gly) + 115 tRNA(his) + 285 tRNA(ile) + 533 tRNA(leu) + 357 tRNA(lys) + 79 tRNA(met) + 224 tRNA(phe) + 171 tRNA(pro) + 392 tRNA(ser) + 300 tRNA(thr) + 37 tRNA(trp) + 151 tRNA(tyr) + 252 tRNA(val) in the cytosol. MAR05154, encoded by APOB.
- 372 ATP + 6 glycyl-tRNA(gly) + 373 H2O + 11 L-alanyl-tRNA(ala) + 9 L-arginyl-tRNA(arg) + L-asparaginyl-tRNA(asn) + 8 L-aspartyl-tRNA(asp) + 2 L-cysteinyl-tRNA(cys) + 7 L-glutaminyl-tRNA(gln) + 5 L-glutamyl-tRNA(glu) + L-histidyl-tRNA(his) + 4 L-isoleucyl-tRNA(ile) + 20 L-leucyl-tRNA(leu) + 4 L-lysyl-tRNA(lys) + 5 L-methionyl-tRNA(met) + 3 L-phenylalanyl-tRNA(phe) + 9 L-prolyl-tRNA(pro) + 8 L-seryl-tRNA(ser) + 6 L-threonyl-tRNA(thr) + 4 L-tyrosyl-tRNA(tyr) + 11 L-valyl-tRNA(val) => 372 ADP + apo-[ACP] + 496 H+ + 372 Pi + 11 tRNA(ala) + 9 tRNA(arg) + tRNA(asn) + 8 tRNA(asp) + 2 tRNA(cys) + 7 tRNA(gln) + 5 tRNA(glu) + 6 tRNA(gly) + tRNA(his) + 4 tRNA(ile) + 20 tRNA(leu) + 4 tRNA(lys) + 5 tRNA(met) + 3 tRNA(phe) + 9 tRNA(pro) + 8 tRNA(ser) + 6 tRNA(thr) + 4 tRNA(tyr) + 11 tRNA(val) in the cytosol. MAR05155, no gene assigned.
- 261 ATP + 3 glycyl-tRNA(gly) + 262 H2O + 3 L-alanyl-tRNA(ala) + L-arginyl-tRNA(arg) + L-asparaginyl-tRNA(asn) + 13 L-aspartyl-tRNA(asp) + L-cysteinyl-tRNA(cys) + 3 L-glutaminyl-tRNA(gln) + 9 L-glutamyl-tRNA(glu) + L-histidyl-tRNA(his) + 8 L-isoleucyl-tRNA(ile) + 10 L-leucyl-tRNA(leu) + 7 L-lysyl-tRNA(lys) + 5 L-methionyl-tRNA(met) + 3 L-phenylalanyl-tRNA(phe) + 5 L-prolyl-tRNA(pro) + 3 L-seryl-tRNA(ser) + L-threonyl-tRNA(thr) + 4 L-tyrosyl-tRNA(tyr) + 6 L-valyl-tRNA(val) => 261 ADP + 334 H+ + mitoApo-[ACP] + 261 Pi + 3 tRNA(ala) + tRNA(arg) + tRNA(asn) + 13 tRNA(asp) + tRNA(cys) + 3 tRNA(gln) + 9 tRNA(glu) + 3 tRNA(gly) + tRNA(his) + 8 tRNA(ile) + 10 tRNA(leu) + 7 tRNA(lys) + 5 tRNA(met) + 3 tRNA(phe) + 5 tRNA(pro) + 3 tRNA(ser) + tRNA(thr) + 4 tRNA(tyr) + 6 tRNA(val) in the cytosol. MAR05156, no gene assigned.
- 249 ATP + 3 glycyl-tRNA(gly) + 250 H2O + 5 L-alanyl-tRNA(ala) + 4 L-arginyl-tRNA(arg) + L-asparaginyl-tRNA(asn) + 4 L-aspartyl-tRNA(asp) + 3 L-glutaminyl-tRNA(gln) + 8 L-glutamyl-tRNA(glu) + 4 L-isoleucyl-tRNA(ile) + 12 L-leucyl-tRNA(leu) + 9 L-lysyl-tRNA(lys) + 2 L-methionyl-tRNA(met) + 4 L-phenylalanyl-tRNA(phe) + 4 L-prolyl-tRNA(pro) + 9 L-seryl-tRNA(ser) + 3 L-threonyl-tRNA(thr) + L-tryptophanyl-tRNA(trp) + 7 L-valyl-tRNA(val) => 249 ADP + apoC1 + 333 H+ + 249 Pi + 5 tRNA(ala) + 4 tRNA(arg) + tRNA(asn) + 4 tRNA(asp) + 3 tRNA(gln) + 8 tRNA(glu) + 3 tRNA(gly) + 4 tRNA(ile) + 12 tRNA(leu) + 9 tRNA(lys) + 2 tRNA(met) + 4 tRNA(phe) + 4 tRNA(pro) + 9 tRNA(ser) + 3 tRNA(thr) + tRNA(trp) + 7 tRNA(val) in the cytosol. MAR05157, encoded by APOC1.
- 303 ATP + 5 glycyl-tRNA(gly) + 304 H2O + 7 L-alanyl-tRNA(ala) + 2 L-arginyl-tRNA(arg) + L-asparaginyl-tRNA(asn) + 4 L-aspartyl-tRNA(asp) + 8 L-glutaminyl-tRNA(gln) + 8 L-glutamyl-tRNA(glu) + L-isoleucyl-tRNA(ile) + 15 L-leucyl-tRNA(leu) + 6 L-lysyl-tRNA(lys) + 3 L-methionyl-tRNA(met) + 4 L-phenylalanyl-tRNA(phe) + 5 L-prolyl-tRNA(pro) + 9 L-seryl-tRNA(ser) + 10 L-threonyl-tRNA(thr) + L-tryptophanyl-tRNA(trp) + 5 L-tyrosyl-tRNA(tyr) + 7 L-valyl-tRNA(val) => 303 ADP + apoC2 + 400 H+ + 303 Pi + 7 tRNA(ala) + 2 tRNA(arg) + tRNA(asn) + 4 tRNA(asp) + 8 tRNA(gln) + 8 tRNA(glu) + 5 tRNA(gly) + tRNA(ile) + 15 tRNA(leu) + 6 tRNA(lys) + 3 tRNA(met) + 4 tRNA(phe) + 5 tRNA(pro) + 9 tRNA(ser) + 10 tRNA(thr) + tRNA(trp) + 5 tRNA(tyr) + 7 tRNA(val) in the cytosol. MAR05158, encoded by APOC2.
- 297 ATP + 3 glycyl-tRNA(gly) + 298 H2O + 15 L-alanyl-tRNA(ala) + 4 L-arginyl-tRNA(arg) + 7 L-aspartyl-tRNA(asp) + 6 L-glutaminyl-tRNA(gln) + 5 L-glutamyl-tRNA(glu) + L-histidyl-tRNA(his) + 11 L-leucyl-tRNA(leu) + 6 L-lysyl-tRNA(lys) + 3 L-methionyl-tRNA(met) + 4 L-phenylalanyl-tRNA(phe) + 3 L-prolyl-tRNA(pro) + 12 L-seryl-tRNA(ser) + 5 L-threonyl-tRNA(thr) + 3 L-tryptophanyl-tRNA(trp) + 2 L-tyrosyl-tRNA(tyr) + 9 L-valyl-tRNA(val) => 297 ADP + apoC3 + 394 H+ + 297 Pi + 15 tRNA(ala) + 4 tRNA(arg) + 7 tRNA(asp) + 6 tRNA(gln) + 5 tRNA(glu) + 3 tRNA(gly) + tRNA(his) + 11 tRNA(leu) + 6 tRNA(lys) + 3 tRNA(met) + 4 tRNA(phe) + 3 tRNA(pro) + 12 tRNA(ser) + 5 tRNA(thr) + 3 tRNA(trp) + 2 tRNA(tyr) + 9 tRNA(val) in the cytosol. MAR05159, encoded by APOC3.
- 8022 ATP + 262 glycyl-tRNA(gly) + 8023 H2O + 134 L-alanyl-tRNA(ala) + 134 L-arginyl-tRNA(arg) + 138 L-asparaginyl-tRNA(asn) + 176 L-aspartyl-tRNA(asp) + 48 L-cysteinyl-tRNA(cys) + 110 L-glutaminyl-tRNA(gln) + 186 L-glutamyl-tRNA(glu) + 62 L-histidyl-tRNA(his) + 104 L-isoleucyl-tRNA(ile) + 166 L-leucyl-tRNA(leu) + 154 L-lysyl-tRNA(lys) + 48 L-methionyl-tRNA(met) + 98 L-phenylalanyl-tRNA(phe) + 114 L-prolyl-tRNA(pro) + 278 L-seryl-tRNA(ser) + 182 L-threonyl-tRNA(thr) + 60 L-tryptophanyl-tRNA(trp) + 98 L-tyrosyl-tRNA(tyr) + 122 L-valyl-tRNA(val) => 8022 ADP + fibrinogen + 10622 H+ + 8022 Pi + 134 tRNA(ala) + 134 tRNA(arg) + 138 tRNA(asn) + 176 tRNA(asp) + 48 tRNA(cys) + 110 tRNA(gln) + 186 tRNA(glu) + 262 tRNA(gly) + 62 tRNA(his) + 104 tRNA(ile) + 166 tRNA(leu) + 154 tRNA(lys) + 48 tRNA(met) + 98 tRNA(phe) + 114 tRNA(pro) + 278 tRNA(ser) + 182 tRNA(thr) + 60 tRNA(trp) + 98 tRNA(tyr) + 122 tRNA(val) in the cytosol. MAR05160, encoded by FGA.
- 1218 ATP + 31 glycyl-tRNA(gly) + 1219 H2O + 30 L-alanyl-tRNA(ala) + 9 L-arginyl-tRNA(arg) + 21 L-asparaginyl-tRNA(asn) + 25 L-aspartyl-tRNA(asp) + 12 L-cysteinyl-tRNA(cys) + 17 L-glutaminyl-tRNA(gln) + 25 L-glutamyl-tRNA(glu) + 13 L-histidyl-tRNA(his) + 18 L-isoleucyl-tRNA(ile) + 31 L-leucyl-tRNA(leu) + 35 L-lysyl-tRNA(lys) + 5 L-methionyl-tRNA(met) + 8 L-phenylalanyl-tRNA(phe) + 21 L-prolyl-tRNA(pro) + 18 L-seryl-tRNA(ser) + 22 L-threonyl-tRNA(thr) + 8 L-tryptophanyl-tRNA(trp) + 21 L-tyrosyl-tRNA(tyr) + 36 L-valyl-tRNA(val) => 1218 ADP + 1618 H+ + haptoglobin + 1218 Pi + 30 tRNA(ala) + 9 tRNA(arg) + 21 tRNA(asn) + 25 tRNA(asp) + 12 tRNA(cys) + 17 tRNA(gln) + 25 tRNA(glu) + 31 tRNA(gly) + 13 tRNA(his) + 18 tRNA(ile) + 31 tRNA(leu) + 35 tRNA(lys) + 5 tRNA(met) + 8 tRNA(phe) + 21 tRNA(pro) + 18 tRNA(ser) + 22 tRNA(thr) + 8 tRNA(trp) + 21 tRNA(tyr) + 36 tRNA(val) in the cytosol. MAR05161, no gene assigned.
- 2430 ATP + 62 glycyl-tRNA(gly) + 2431 H2O + 37 L-alanyl-tRNA(ala) + 42 L-arginyl-tRNA(arg) + 40 L-asparaginyl-tRNA(asn) + 36 L-aspartyl-tRNA(asp) + 48 L-cysteinyl-tRNA(cys) + 31 L-glutaminyl-tRNA(gln) + 56 L-glutamyl-tRNA(glu) + 24 L-histidyl-tRNA(his) + 22 L-isoleucyl-tRNA(ile) + 48 L-leucyl-tRNA(leu) + 49 L-lysyl-tRNA(lys) + 11 L-methionyl-tRNA(met) + 21 L-phenylalanyl-tRNA(phe) + 69 L-prolyl-tRNA(pro) + 56 L-seryl-tRNA(ser) + 61 L-threonyl-tRNA(thr) + 19 L-tryptophanyl-tRNA(trp) + 30 L-tyrosyl-tRNA(tyr) + 48 L-valyl-tRNA(val) => 2430 ADP + 3239 H+ + 2430 Pi + plasminogen + 37 tRNA(ala) + 42 tRNA(arg) + 40 tRNA(asn) + 36 tRNA(asp) + 48 tRNA(cys) + 31 tRNA(gln) + 56 tRNA(glu) + 62 tRNA(gly) + 24 tRNA(his) + 22 tRNA(ile) + 48 tRNA(leu) + 49 tRNA(lys) + 11 tRNA(met) + 21 tRNA(phe) + 69 tRNA(pro) + 56 tRNA(ser) + 61 tRNA(thr) + 19 tRNA(trp) + 30 tRNA(tyr) + 48 tRNA(val) in the cytosol. MAR05162, encoded by PLG.
- 1866 ATP + 49 glycyl-tRNA(gly) + 1867 H2O + 42 L-alanyl-tRNA(ala) + 44 L-arginyl-tRNA(arg) + 25 L-asparaginyl-tRNA(asn) + 35 L-aspartyl-tRNA(asp) + 26 L-cysteinyl-tRNA(cys) + 26 L-glutaminyl-tRNA(gln) + 51 L-glutamyl-tRNA(glu) + 13 L-histidyl-tRNA(his) + 22 L-isoleucyl-tRNA(ile) + 51 L-leucyl-tRNA(leu) + 29 L-lysyl-tRNA(lys) + 9 L-methionyl-tRNA(met) + 21 L-phenylalanyl-tRNA(phe) + 33 L-prolyl-tRNA(pro) + 38 L-seryl-tRNA(ser) + 36 L-threonyl-tRNA(thr) + 14 L-tryptophanyl-tRNA(trp) + 21 L-tyrosyl-tRNA(tyr) + 37 L-valyl-tRNA(val) => 1866 ADP + 2475 H+ + 1866 Pi + prothrombin + 42 tRNA(ala) + 44 tRNA(arg) + 25 tRNA(asn) + 35 tRNA(asp) + 26 tRNA(cys) + 26 tRNA(gln) + 51 tRNA(glu) + 49 tRNA(gly) + 13 tRNA(his) + 22 tRNA(ile) + 51 tRNA(leu) + 29 tRNA(lys) + 9 tRNA(met) + 21 tRNA(phe) + 33 tRNA(pro) + 38 tRNA(ser) + 36 tRNA(thr) + 14 tRNA(trp) + 21 tRNA(tyr) + 37 tRNA(val) in the cytosol. MAR05163, encoded by F2.
- 2094 ATP + 52 glycyl-tRNA(gly) + 2095 H2O + 61 L-alanyl-tRNA(ala) + 27 L-arginyl-tRNA(arg) + 34 L-asparaginyl-tRNA(asn) + 45 L-aspartyl-tRNA(asp) + 40 L-cysteinyl-tRNA(cys) + 17 L-glutaminyl-tRNA(gln) + 42 L-glutamyl-tRNA(glu) + 19 L-histidyl-tRNA(his) + 15 L-isoleucyl-tRNA(ile) + 65 L-leucyl-tRNA(leu) + 58 L-lysyl-tRNA(lys) + 10 L-methionyl-tRNA(met) + 28 L-phenylalanyl-tRNA(phe) + 32 L-prolyl-tRNA(pro) + 41 L-seryl-tRNA(ser) + 30 L-threonyl-tRNA(thr) + 8 L-tryptophanyl-tRNA(trp) + 26 L-tyrosyl-tRNA(tyr) + 48 L-valyl-tRNA(val) => MAM00186c + 2094 ADP + 2790 H+ + 2094 Pi + 61 tRNA(ala) + 27 tRNA(arg) + 34 tRNA(asn) + 45 tRNA(asp) + 40 tRNA(cys) + 17 tRNA(gln) + 42 tRNA(glu) + 52 tRNA(gly) + 19 tRNA(his) + 15 tRNA(ile) + 65 tRNA(leu) + 58 tRNA(lys) + 10 tRNA(met) + 28 tRNA(phe) + 32 tRNA(pro) + 41 tRNA(ser) + 30 tRNA(thr) + 8 tRNA(trp) + 26 tRNA(tyr) + 48 tRNA(val) in the cytosol. MAR05164, encoded by TFRC.
- 951 ATP + 18 glycyl-tRNA(gly) + 952 H2O + 39 L-alanyl-tRNA(ala) + 34 L-arginyl-tRNA(arg) + L-asparaginyl-tRNA(asn) + 11 L-aspartyl-tRNA(asp) + 2 L-cysteinyl-tRNA(cys) + 32 L-glutaminyl-tRNA(gln) + 40 L-glutamyl-tRNA(glu) + 2 L-histidyl-tRNA(his) + 2 L-isoleucyl-tRNA(ile) + 41 L-leucyl-tRNA(leu) + 13 L-lysyl-tRNA(lys) + 8 L-methionyl-tRNA(met) + 4 L-phenylalanyl-tRNA(phe) + 8 L-prolyl-tRNA(pro) + 14 L-seryl-tRNA(ser) + 12 L-threonyl-tRNA(thr) + 8 L-tryptophanyl-tRNA(trp) + 4 L-tyrosyl-tRNA(tyr) + 24 L-valyl-tRNA(val) => 951 ADP + apoE + 1264 H+ + 951 Pi + 39 tRNA(ala) + 34 tRNA(arg) + tRNA(asn) + 11 tRNA(asp) + 2 tRNA(cys) + 32 tRNA(gln) + 40 tRNA(glu) + 18 tRNA(gly) + 2 tRNA(his) + 2 tRNA(ile) + 41 tRNA(leu) + 13 tRNA(lys) + 8 tRNA(met) + 4 tRNA(phe) + 8 tRNA(pro) + 14 tRNA(ser) + 12 tRNA(thr) + 8 tRNA(trp) + 4 tRNA(tyr) + 24 tRNA(val) in the cytosol. MAR05165, encoded by APOE.
- 801 ATP + 11 glycyl-tRNA(gly) + 802 H2O + 23 L-alanyl-tRNA(ala) + 17 L-arginyl-tRNA(arg) + 5 L-asparaginyl-tRNA(asn) + 16 L-aspartyl-tRNA(asp) + 19 L-glutaminyl-tRNA(gln) + 30 L-glutamyl-tRNA(glu) + 6 L-histidyl-tRNA(his) + 41 L-leucyl-tRNA(leu) + 22 L-lysyl-tRNA(lys) + 4 L-methionyl-tRNA(met) + 8 L-phenylalanyl-tRNA(phe) + 10 L-prolyl-tRNA(pro) + 16 L-seryl-tRNA(ser) + 12 L-threonyl-tRNA(thr) + 5 L-tryptophanyl-tRNA(trp) + 7 L-tyrosyl-tRNA(tyr) + 15 L-valyl-tRNA(val) => 801 ADP + apoA1 + 1061 H+ + 801 Pi + 23 tRNA(ala) + 17 tRNA(arg) + 5 tRNA(asn) + 16 tRNA(asp) + 19 tRNA(gln) + 30 tRNA(glu) + 11 tRNA(gly) + 6 tRNA(his) + 41 tRNA(leu) + 22 tRNA(lys) + 4 tRNA(met) + 8 tRNA(phe) + 10 tRNA(pro) + 16 tRNA(ser) + 12 tRNA(thr) + 5 tRNA(trp) + 7 tRNA(tyr) + 15 tRNA(val) in the cytosol. MAR05166 (EC 3.4.24.19), encoded by BMP1.
- 315 ATP + 5 glycyl-tRNA(gly) + 316 H2O + 8 L-alanyl-tRNA(ala) + 3 L-asparaginyl-tRNA(asn) + 7 L-aspartyl-tRNA(asp) + 5 L-cysteinyl-tRNA(cys) + 5 L-glutaminyl-tRNA(gln) + 10 L-glutamyl-tRNA(glu) + L-histidyl-tRNA(his) + 4 L-isoleucyl-tRNA(ile) + 6 L-leucyl-tRNA(leu) + 12 L-lysyl-tRNA(lys) + 3 L-methionyl-tRNA(met) + 9 L-phenylalanyl-tRNA(phe) + 3 L-prolyl-tRNA(pro) + 7 L-seryl-tRNA(ser) + 4 L-threonyl-tRNA(thr) + L-tryptophanyl-tRNA(trp) + L-tyrosyl-tRNA(tyr) + 11 L-valyl-tRNA(val) => 315 ADP + 415 H+ + 315 Pi + thioredoxin + 8 tRNA(ala) + 3 tRNA(asn) + 7 tRNA(asp) + 5 tRNA(cys) + 5 tRNA(gln) + 10 tRNA(glu) + 5 tRNA(gly) + tRNA(his) + 4 tRNA(ile) + 6 tRNA(leu) + 12 tRNA(lys) + 3 tRNA(met) + 9 tRNA(phe) + 3 tRNA(pro) + 7 tRNA(ser) + 4 tRNA(thr) + tRNA(trp) + tRNA(tyr) + 11 tRNA(val) in the cytosol. MAR05167, no gene assigned. PMID 14702039, 15164053, 16097034, 1874447, 1998498, 2176490, 2785919, 3170595.
- 498 ATP + 10 glycyl-tRNA(gly) + 499 H2O + 11 L-alanyl-tRNA(ala) + 9 L-arginyl-tRNA(arg) + 4 L-asparaginyl-tRNA(asn) + 12 L-aspartyl-tRNA(asp) + 3 L-cysteinyl-tRNA(cys) + 10 L-glutaminyl-tRNA(gln) + 6 L-glutamyl-tRNA(glu) + 3 L-histidyl-tRNA(his) + 9 L-isoleucyl-tRNA(ile) + 15 L-leucyl-tRNA(leu) + 11 L-lysyl-tRNA(lys) + 4 L-methionyl-tRNA(met) + 6 L-phenylalanyl-tRNA(phe) + 12 L-prolyl-tRNA(pro) + 8 L-seryl-tRNA(ser) + 12 L-threonyl-tRNA(thr) + 2 L-tryptophanyl-tRNA(trp) + 2 L-tyrosyl-tRNA(tyr) + 17 L-valyl-tRNA(val) => 498 ADP + 666 H+ + mitothioredoxin + 498 Pi + 11 tRNA(ala) + 9 tRNA(arg) + 4 tRNA(asn) + 12 tRNA(asp) + 3 tRNA(cys) + 10 tRNA(gln) + 6 tRNA(glu) + 10 tRNA(gly) + 3 tRNA(his) + 9 tRNA(ile) + 15 tRNA(leu) + 11 tRNA(lys) + 4 tRNA(met) + 6 tRNA(phe) + 12 tRNA(pro) + 8 tRNA(ser) + 12 tRNA(thr) + 2 tRNA(trp) + 2 tRNA(tyr) + 17 tRNA(val) in the cytosol. MAR05168, no gene assigned. PMID 10591208, 12032145, 12080052, 15461802, 15489334, 16195549.
- 855 ATP + 21 glycyl-tRNA(gly) + 856 H2O + 21 L-alanyl-tRNA(ala) + 20 L-arginyl-tRNA(arg) + 11 L-asparaginyl-tRNA(asn) + 10 L-aspartyl-tRNA(asp) + 5 L-cysteinyl-tRNA(cys) + 17 L-glutaminyl-tRNA(gln) + 22 L-glutamyl-tRNA(glu) + 6 L-histidyl-tRNA(his) + 10 L-isoleucyl-tRNA(ile) + 31 L-leucyl-tRNA(leu) + 19 L-lysyl-tRNA(lys) + 12 L-methionyl-tRNA(met) + 6 L-phenylalanyl-tRNA(phe) + 12 L-prolyl-tRNA(pro) + 20 L-seryl-tRNA(ser) + 12 L-threonyl-tRNA(thr) + 5 L-tryptophanyl-tRNA(trp) + 4 L-tyrosyl-tRNA(tyr) + 21 L-valyl-tRNA(val) => 855 ADP + 1147 H+ + 855 Pi + STAR + 21 tRNA(ala) + 20 tRNA(arg) + 11 tRNA(asn) + 10 tRNA(asp) + 5 tRNA(cys) + 17 tRNA(gln) + 22 tRNA(glu) + 21 tRNA(gly) + 6 tRNA(his) + 10 tRNA(ile) + 31 tRNA(leu) + 19 tRNA(lys) + 12 tRNA(met) + 6 tRNA(phe) + 12 tRNA(pro) + 20 tRNA(ser) + 12 tRNA(thr) + 5 tRNA(trp) + 4 tRNA(tyr) + 21 tRNA(val) in the cytosol. MAR05169, no gene assigned.
- 579 ATP + 13 glycyl-tRNA(gly) + 580 H2O + 10 L-alanyl-tRNA(ala) + 4 L-arginyl-tRNA(arg) + 3 L-asparaginyl-tRNA(asn) + 9 L-aspartyl-tRNA(asp) + 8 L-cysteinyl-tRNA(cys) + 4 L-glutaminyl-tRNA(gln) + 11 L-glutamyl-tRNA(glu) + 3 L-histidyl-tRNA(his) + 12 L-isoleucyl-tRNA(ile) + 28 L-leucyl-tRNA(leu) + 11 L-lysyl-tRNA(lys) + 4 L-methionyl-tRNA(met) + 5 L-phenylalanyl-tRNA(phe) + 19 L-prolyl-tRNA(pro) + 20 L-seryl-tRNA(ser) + 10 L-threonyl-tRNA(thr) + 3 L-tryptophanyl-tRNA(trp) + 4 L-tyrosyl-tRNA(tyr) + 12 L-valyl-tRNA(val) => 579 ADP + GM2A + 767 H+ + 579 Pi + 10 tRNA(ala) + 4 tRNA(arg) + 3 tRNA(asn) + 9 tRNA(asp) + 8 tRNA(cys) + 4 tRNA(gln) + 11 tRNA(glu) + 13 tRNA(gly) + 3 tRNA(his) + 12 tRNA(ile) + 28 tRNA(leu) + 11 tRNA(lys) + 4 tRNA(met) + 5 tRNA(phe) + 19 tRNA(pro) + 20 tRNA(ser) + 10 tRNA(thr) + 3 tRNA(trp) + 4 tRNA(tyr) + 12 tRNA(val) in the cytosol. MAR05170, no gene assigned.
- 975 ATP + 28 glycyl-tRNA(gly) + 976 H2O + 38 L-alanyl-tRNA(ala) + 23 L-arginyl-tRNA(arg) + 5 L-asparaginyl-tRNA(asn) + 14 L-aspartyl-tRNA(asp) + 6 L-cysteinyl-tRNA(cys) + 7 L-glutaminyl-tRNA(gln) + 15 L-glutamyl-tRNA(glu) + 10 L-histidyl-tRNA(his) + 6 L-isoleucyl-tRNA(ile) + 37 L-leucyl-tRNA(leu) + 14 L-lysyl-tRNA(lys) + 14 L-methionyl-tRNA(met) + 10 L-phenylalanyl-tRNA(phe) + 26 L-prolyl-tRNA(pro) + 25 L-seryl-tRNA(ser) + 10 L-threonyl-tRNA(thr) + 3 L-tryptophanyl-tRNA(trp) + 14 L-tyrosyl-tRNA(tyr) + 20 L-valyl-tRNA(val) => 975 ADP + apocytochrome-C + 1308 H+ + 975 Pi + 38 tRNA(ala) + 23 tRNA(arg) + 5 tRNA(asn) + 14 tRNA(asp) + 6 tRNA(cys) + 7 tRNA(gln) + 15 tRNA(glu) + 28 tRNA(gly) + 10 tRNA(his) + 6 tRNA(ile) + 37 tRNA(leu) + 14 tRNA(lys) + 14 tRNA(met) + 10 tRNA(phe) + 26 tRNA(pro) + 25 tRNA(ser) + 10 tRNA(thr) + 3 tRNA(trp) + 14 tRNA(tyr) + 20 tRNA(val) in the cytosol. MAR05171, no gene assigned.
- 1050 ATP + 18 glycyl-tRNA(gly) + 1051 H2O + 22 L-alanyl-tRNA(ala) + 12 L-arginyl-tRNA(arg) + 12 L-asparaginyl-tRNA(asn) + 26 L-aspartyl-tRNA(asp) + 6 L-cysteinyl-tRNA(cys) + 14 L-glutaminyl-tRNA(gln) + 15 L-glutamyl-tRNA(glu) + 9 L-histidyl-tRNA(his) + 12 L-isoleucyl-tRNA(ile) + 39 L-leucyl-tRNA(leu) + 18 L-lysyl-tRNA(lys) + 8 L-methionyl-tRNA(met) + 20 L-phenylalanyl-tRNA(phe) + 15 L-prolyl-tRNA(pro) + 31 L-seryl-tRNA(ser) + 25 L-threonyl-tRNA(thr) + 7 L-tryptophanyl-tRNA(trp) + 13 L-tyrosyl-tRNA(tyr) + 28 L-valyl-tRNA(val) => 1050 ADP + glycogenin + 1389 H+ + 1050 Pi + 22 tRNA(ala) + 12 tRNA(arg) + 12 tRNA(asn) + 26 tRNA(asp) + 6 tRNA(cys) + 14 tRNA(gln) + 15 tRNA(glu) + 18 tRNA(gly) + 9 tRNA(his) + 12 tRNA(ile) + 39 tRNA(leu) + 18 tRNA(lys) + 8 tRNA(met) + 20 tRNA(phe) + 15 tRNA(pro) + 31 tRNA(ser) + 25 tRNA(thr) + 7 tRNA(trp) + 13 tRNA(tyr) + 28 tRNA(val) in the cytosol. MAR05172, no gene assigned. PMID 10395894, 10721716, 15489334, 8602861, 8661012.
- 1425 ATP + 32 glycyl-tRNA(gly) + 1426 H2O + 34 L-alanyl-tRNA(ala) + 22 L-arginyl-tRNA(arg) + 20 L-asparaginyl-tRNA(asn) + 22 L-aspartyl-tRNA(asp) + 10 L-cysteinyl-tRNA(cys) + 13 L-glutaminyl-tRNA(gln) + 31 L-glutamyl-tRNA(glu) + 16 L-histidyl-tRNA(his) + 25 L-isoleucyl-tRNA(ile) + 38 L-leucyl-tRNA(leu) + 35 L-lysyl-tRNA(lys) + 7 L-methionyl-tRNA(met) + 21 L-phenylalanyl-tRNA(phe) + 20 L-prolyl-tRNA(pro) + 43 L-seryl-tRNA(ser) + 25 L-threonyl-tRNA(thr) + 9 L-tryptophanyl-tRNA(trp) + 17 L-tyrosyl-tRNA(tyr) + 35 L-valyl-tRNA(val) => 1425 ADP + 1904 H+ + LPL + 1425 Pi + 34 tRNA(ala) + 22 tRNA(arg) + 20 tRNA(asn) + 22 tRNA(asp) + 10 tRNA(cys) + 13 tRNA(gln) + 31 tRNA(glu) + 32 tRNA(gly) + 16 tRNA(his) + 25 tRNA(ile) + 38 tRNA(leu) + 35 tRNA(lys) + 7 tRNA(met) + 21 tRNA(phe) + 20 tRNA(pro) + 43 tRNA(ser) + 25 tRNA(thr) + 9 tRNA(trp) + 17 tRNA(tyr) + 35 tRNA(val) in the cytosol. MAR05174, no gene assigned.
- 0.6 alanine + 0.377 arginine + 0.2881 asparagine + 0.359 aspartate + 0.145 cysteine + 0.386 glutamate + 0.322 glutamine + 0.538 glycine + 0.143 histidine + 0.324 isoleucine + 0.564 leucine + 0.57 lysine + 0.138 methionine + 0.219 phenylalanine + 0.313 proline + 0.43 serine + 0.386 threonine + 0.044 tryptophan + 0.182 tyrosine + 0.416 valine => [protein] in the cytosol. PROTEIN_BS, no gene assigned.

Genes: ALB, SERPINA3, SERPINA1, APOB, APOC1, APOC2, APOC3, FGA, PLG, F2, TFRC, APOE, BMP1